MAG1 (Sahak212/metabolic_models): anaerobic energy metabolism (invertebrates, cytosol)
Organism: an organism or community that the file does not name
17 reactions and 7 genes.

- H+ + ADP + Phosphoenolpyruvate -> Pyruvate + ATP in the cytosol. ATP:pyruvate 2-O-phosphotransferase (EC 2.7.1.40), encoded by gnl_Prokka_MAG1_2_1303498_1304775. KEGG R00200; MetaNetX MNXR103371.
- 2-Oxoglutarate + L-Alanine <-> Pyruvate + L-Glutamate in the cytosol. L-Alanine:2-oxoglutarate aminotransferase (EC 2.6.1.2), encoded by gnl_Prokka_MAG1_2_898472_899629. KEGG R00258; MetaNetX MNXR95698.
- 2-Oxoglutarate + L-Aspartate <-> L-Glutamate + Oxaloacetate in the cytosol. L-Aspartate:2-oxoglutarate aminotransferase (EC 2.6.1.1), encoded by gnl_Prokka_MAG1_2_858536_857388 or gnl_Prokka_MAG1_2_1263379_1262255 or gnl_Prokka_MAG1_2_1451300_1450218 or gnl_Prokka_MAG1_2_898472_899629. KEGG R00355; MetaNetX MNXR96079.
- 2-Oxoglutarate + L-Phenylalanine <-> L-Glutamate + Phenylpyruvate in the cytosol. L-Phenylalanine:2-oxoglutarate aminotransferase (EC 2.6.1.1, 2.6.1.57, 2.6.1.27), encoded by gnl_Prokka_MAG1_2_858536_857388 or gnl_Prokka_MAG1_2_1263379_1262255 or gnl_Prokka_MAG1_2_579815_578625 or gnl_Prokka_MAG1_2_1451300_1450218 or gnl_Prokka_MAG1_2_898472_899629. MetaNetX MNXR102631.
- 2-Oxoglutarate + L-Tyrosine <-> L-Glutamate + p-hydroxyphenylpyruvate in the cytosol. L-Tyrosine:2-oxoglutarate aminotransferase (EC 2.6.1.1), encoded by gnl_Prokka_MAG1_2_858536_857388 or gnl_Prokka_MAG1_2_1263379_1262255 or gnl_Prokka_MAG1_2_579815_578625 or gnl_Prokka_MAG1_2_1451300_1450218 or gnl_Prokka_MAG1_2_898472_899629. KEGG R00734; MetaNetX MNXR105000.
- 2-Oxoglutarate + L-Cysteine <-> L-Glutamate + Mercaptopyruvate in the cytosol. L-Cysteine:2-oxoglutarate aminotransferase (EC 2.6.1.1), encoded by gnl_Prokka_MAG1_2_858536_857388 or gnl_Prokka_MAG1_2_1263379_1262255 or gnl_Prokka_MAG1_2_1451300_1450218 or gnl_Prokka_MAG1_2_898472_899629. KEGG R00895, R00896; MetaNetX MNXR96990.
- 2-Oxoglutarate + L-Cysteate <-> L-Glutamate + 3-Sulfopyruvate in the cytosol. L-Cysteate:2-oxoglutarate aminotransferase (EC 2.6.1.1), encoded by gnl_Prokka_MAG1_2_858536_857388 or gnl_Prokka_MAG1_2_1263379_1262255 or gnl_Prokka_MAG1_2_1451300_1450218 or gnl_Prokka_MAG1_2_898472_899629. KEGG R02433; MetaNetX MNXR95161.
- 2-Oxoglutarate + 3-Sulfinoalanine <-> L-Glutamate + 3-Sulfinopyruvate in the cytosol. 3-Sulfino-L-alanine:2-oxoglutarate aminotransferase (EC 2.6.1.1), encoded by gnl_Prokka_MAG1_2_858536_857388 or gnl_Prokka_MAG1_2_1263379_1262255 or gnl_Prokka_MAG1_2_1451300_1450218 or gnl_Prokka_MAG1_2_898472_899629. KEGG R02619; MetaNetX MNXR107620.
- 2-Oxoglutarate + (2S,4R)-2-amino-4-hydroxypentanedioate <-> L-Glutamate + (2R)-2-hydroxy-4-oxopentanedioate in the cytosol. L-erythro-4-Hydroxyglutamate:2-oxoglutarate aminotransferase (EC 2.6.1.1), encoded by gnl_Prokka_MAG1_2_858536_857388 or gnl_Prokka_MAG1_2_1263379_1262255 or gnl_Prokka_MAG1_2_1451300_1450218 or gnl_Prokka_MAG1_2_898472_899629.
- L-Alanine <-> D-Alanine in the cytosol. alanine racemase (EC 5.1.1.10, 5.1.1.1), encoded by gnl_Prokka_MAG1_2_1325593_1324469. KEGG R00401; MetaNetX MNXR95693.
- H+ + Phosphoenolpyruvate + GDP -> Pyruvate + GTP in the cytosol. GTP:pyruvate 2-O-phosphotransferase (EC 2.7.1.40), encoded by gnl_Prokka_MAG1_2_1303498_1304775. KEGG R00430; MetaNetX MNXR100460.
- H+ + Phosphoenolpyruvate + CDP -> Pyruvate + CTP in the cytosol. CTP:pyruvate 2-O-phosphotransferase (EC 2.7.1.40), encoded by gnl_Prokka_MAG1_2_1303498_1304775. KEGG R00572; MetaNetX MNXR103373.
- H+ + UDP + Phosphoenolpyruvate -> Pyruvate + UTP in the cytosol. UTP:pyruvate 2-O-phosphotransferase (EC 2.7.1.40), encoded by gnl_Prokka_MAG1_2_1303498_1304775. KEGG R00659; MetaNetX MNXR103372.
- H+ + Phosphoenolpyruvate + IDP -> Pyruvate + ITP in the cytosol. ITP:pyruvate 2-O-phosphotransferase (EC 2.7.1.40), encoded by gnl_Prokka_MAG1_2_1303498_1304775. KEGG R00724; MetaNetX MNXR103374.
- H+ + Phosphoenolpyruvate + dADP -> Pyruvate + dATP in the cytosol. dATP:pyruvate 2-O-phosphotransferase (EC 2.7.1.40), encoded by gnl_Prokka_MAG1_2_1303498_1304775. KEGG R01138; MetaNetX MNXR97145.
- H+ + Phosphoenolpyruvate + dGDP -> Pyruvate + dGTP in the cytosol. dGTP:pyruvate 2-O-phosphotransferase (EC 2.7.1.40), encoded by gnl_Prokka_MAG1_2_1303498_1304775. KEGG R01858; MetaNetX MNXR95613.
- H+ + Phosphoenolpyruvate + NDP -> Pyruvate + NTP in the cytosol. NTP:pyruvate O2-phosphotransferase (EC 2.7.1.40), encoded by gnl_Prokka_MAG1_2_1303498_1304775. KEGG R02320; MetaNetX MNXR107441.

Genes: gnl_Prokka_MAG1_2_1303498_1304775, gnl_Prokka_MAG1_2_898472_899629, gnl_Prokka_MAG1_2_858536_857388, gnl_Prokka_MAG1_2_1263379_1262255, gnl_Prokka_MAG1_2_1451300_1450218, gnl_Prokka_MAG1_2_1325593_1324469, gnl_Prokka_MAG1_2_579815_578625